One subsystem of SRR9219980.asm1 (Gibbons-Lab/2021_microbiome_course_data), a genome-scale metabolic model of an organism or community that the file does not name: 15 reactions and 31 genes.
The model file names no subsystems; reactions are grouped by the subsystem or pathway that their identifiers have in BiGG, VMH, KEGG or MetaCyc, so a group may be only a fragment of its pathway.

reaction | equation | compartment | EC | gene rule | PMID
Glucose 6-phosphate dehydrogenase | D-Glucose 6-phosphate + NADP+ <=> 6-phospho-D-glucono-1,5-lactone + H+ + NADPH | cytosol | 1.1.1.363, 1.1.1.49 | - | -
6-phosphogluconolactonase | 6-phospho-D-glucono-1,5-lactone + H2O => 6-Phospho-D-gluconate + H+ | cytosol | 3.1.1.31 | k141_215_76 | -
6-phosphogluconate dehydratase | 6-Phospho-D-gluconate => 2-Dehydro-3-deoxy-D-gluconate 6-phosphate + H2O | cytosol | 4.2.1.12 | k141_40_1 | -
2-dehydro-3-deoxy-phosphogluconate aldolase | 2-Dehydro-3-deoxy-D-gluconate 6-phosphate => Glyceraldehyde 3-phosphate + Pyruvate | cytosol | 4.1.2.14, 4.1.2.55 | k141_187_25 or k141_233_12 or k141_69_19 | -
Transaldolase | Glyceraldehyde 3-phosphate + Sedoheptulose 7-phosphate <=> D-Erythrose 4-phosphate + D-Fructose 6-phosphate | cytosol | 2.2.1.2 | k141_203_21 or k141_229_13 or k141_35_15 or k141_54_51 | -
Sedoheptulose 1,7-bisphosphate D-glyceraldehyde-3-phosphate-lyase | Sedoheptulose 1,7-bisphosphate <=> Dihydroxyacetone phosphate + D-Erythrose 4-phosphate | cytosol | 4.1.2.13 | k141_187_10 or k141_214_31 or k141_218_15 or k141_4_50 or k141_86_130 | -
Transketolase | D-Erythrose 4-phosphate + D-Xylulose 5-phosphate <=> D-Fructose 6-phosphate + Glyceraldehyde 3-phosphate | cytosol | 2.2.1.1 | k141_106_1 or k141_175_30 or k141_175_31 or k141_92_1 or (k141_175_30 and k141_175_31) | -
Transketolase | Alpha-D-Ribose 5-phosphate + D-Xylulose 5-phosphate <=> Glyceraldehyde 3-phosphate + Sedoheptulose 7-phosphate | cytosol | 2.2.1.1 | k141_106_1 or k141_175_30 or k141_175_31 or k141_92_1 or (k141_175_30 and k141_175_31) | -
Phosphofructokinase (s7p) | ATP + Sedoheptulose 7-phosphate => ADP + H+ + Sedoheptulose 1,7-bisphosphate | cytosol | 2.7.1.11 | k141_108_38 or k141_175_49 or k141_246_62 | -
Sedoheptulose-bisphosphatase | H2O + Sedoheptulose 1,7-bisphosphate => Phosphate + Sedoheptulose 7-phosphate | cytosol | 3.1.3.11, 3.1.3.37 | k141_174_12 | -
Phosphogluconate dehydrogenase | 6-Phospho-D-gluconate + NADP+ => CO2 + NADPH + D-Ribulose 5-phosphate | cytosol | 1.1.1.351, 1.1.1.44 | k141_172_83 or k141_69_9 | -
Ribulose 5-phosphate 3-epimerase | D-Ribulose 5-phosphate <=> D-Xylulose 5-phosphate | cytosol | 5.1.3.1 | k141_196_34 | -
Ribose-5-phosphate isomerase | Alpha-D-Ribose 5-phosphate <=> D-Ribulose 5-phosphate | cytosol | 5.3.1.6 | k141_143_3 or k141_176_30 or k141_240_18 or k141_36_35 | -
Glucose 6 phosphate isomerase | D-Glucose 6-phosphate <=> Beta D glucose 6 phosphate | cytosol | 5.1.3.15, 5.3.1.9 | k141_35_18 | -
PPM2_2 | 2-deoxy-alpha-D-ribose 1-phosphate => 2-Deoxy-D-ribose 5-phosphate + 2 H+ | cytosol | - | k141_193_6 | -

Subsystem: Pentose phosphate pathway